One subsystem of BovataMiyake (maureencarey/paradigm), a genome-scale metabolic model of an organism or community that the file does not name: 3 reactions and 1 gene.
The model file names no subsystems; reactions are grouped by the subsystem or pathway that their identifiers have in BiGG, VMH, KEGG or MetaCyc, so a group may be only a fragment of its pathway.

reaction | equation | compartment | EC | gene rule | PMID
4-Coumarate:Coa Ligase (AMP-Forming) | Trans 4 Hydroxycinnamate + ATP + CoA => AMP + P coumaroyl CoA + Diphosphate | cytosol | 6.2.1.12 | BOVATA_024700-t37_1-p1 | -
Feruloyl coenzyme A synthetase  AMP forming | 3,4-Dihydroxy-trans-cinnamate + ATP + CoA => AMP + Caffeoyl-CoA + Diphosphate | cytosol | 6.2.1.12 | BOVATA_024700-t37_1-p1 | -
Feruloyl coenzyme A synthetase  AMP forming | ATP + CoA + Ferulate => AMP + Feruloyl-CoA + Diphosphate | cytosol | 6.2.1.34, 6.2.1.12 | BOVATA_024700-t37_1-p1 | -

Subsystem: Aromatic Compounds Degradation, B Ketoadipate pathway